Pathway: Ascorbate and aldarate metabolism - Achromobacter sp. PD1
KEGG pathway acpd00053
Organism: Achromobacter sp. PD1 (Prokaryotes > Bacteria > Betaproteobacteria > Achromobacter)
Genes are placed on KEGG's reference pathway by orthology. The organism may not use every step.
Only part of this genome's gene assignments is listed here.
Class: Metabolism > Carbohydrate metabolism

Reactions
5-Dehydro-4-deoxy-D-glucarate <=> 2,5-Dioxopentanoate. 5-Dehydro-4-deoxy-D-glucarate <=> 2,5-Dioxopentanoate + H2O + CO2 (R02279, EC 4.2.1.41). Catalysed by 5-dehydro-4-deoxyglucarate dehydratase: kdgD (ACM1PE_11340).
5-Dehydro-4-deoxy-D-glucarate <=> 2-Hydroxy-3-oxopropanoate + Pyruvate. 5-Dehydro-4-deoxy-D-glucarate <=> Pyruvate + 2-Hydroxy-3-oxopropanoate (R02754, EC 4.1.2.20). Catalysed by 2-dehydro-3-deoxyglucarate aldolase: garL (ACM1PE_16545).
2-Hydroxy-3-oxopropanoate + Pyruvate <=> 2-Dehydro-3-deoxy-D-glucarate (R03277, EC 4.1.2.20). Catalysed by 2-dehydro-3-deoxyglucarate aldolase: garL.
